AGORA2 Helicobacter pylori GAMchJs117Ai: Unassigned
Organism: Helicobacter pylori GAMchJs117Ai
4 reactions and 3 genes.
Reactions are grouped by the subsystem they have in other AGORA2 strains.

1. Propanoate:CoA ligase (AMP-forming) irreversible (r0318i)
   ATP + H+ + Propionate → Propinol adenylate + Diphosphate  (cytoplasm)
   Genes: WP_001924682.1 or HMPREF1433_RS06660

2. Propinol Adenylate:Coa Ligase (AMP-Forming) Ec:6.2.1.17 Ec:6.2.1.1 (r0220)
   Propinol adenylate + CoA ⇌ AMP + H+ + Propanoyl-CoA  (cytoplasm)
   Genes: HMPREF1433_RS06660 or WP_001924682.1

3. Isocitrate:NADP+ Oxidoreductase (Decarboxylating) Ec:1.1.1.42 (r0422)
   Isocitrate + NADP+ ⇌ oxalatosuccinate(3-) + H+ + NADPH  (cytoplasm)
   Genes: HMPREF1433_RS07560

4. Oxalosuccinate:NADP+ Oxidoreductase (Decarboxylating) Ec:1.1.1.42 (r0082)
   oxalatosuccinate(3-) + H+ → 2-Oxoglutarate + CO2  (cytoplasm)
   Genes: HMPREF1433_RS07560